Cholesterol metabolism in Homo sapiens
Subsystem of model_modified (SysBioChalmers/EnzymeConstrained_humanModels), a genome-scale metabolic model of Homo sapiens. It holds 49 reactions and 25 genes.

1. HMR_1437, EC 2.3.3.10
   acetoacetyl-CoA + acetyl-CoA + H2O -> CoA + H+ + HMG-CoA  (cytosol)
   Genes: HMGCS1
   Evidence: PMID 7913309, 11087424, 11108725, 1358203, 7893153

2. HMR_1451, EC 4.1.1.33
   (R)-5-diphosphomevalonate + ATP -> ADP + CO2 + isopentenyl-pPP + Pi  (cytosol)
   Genes: MVD
   Evidence: PMID 8626466, 11108725, 12121718, 12520181, 12736493, 12913254, 14972328, 15467276, 17180682, 9375384

3. HMR_1457, EC 2.5.1.1, 2.5.1.10, 2.5.1.29
   dimethylallyl-PP + isopentenyl-pPP -> geranyl-PP + PPi  (cytosol)
   Genes: GGPS1 or FDPS
   Evidence: PMID 10026212, 9741684, 16684881, 11108725, 12121718, 17180682, 7295734, 8119922, 8188698

4. HMR_1460, EC 2.5.1.1, 2.5.1.10, 2.5.1.29
   geranyl-PP + isopentenyl-pPP -> farnesyl-PP + PPi  (cytosol)
   Genes: GGPS1 or FDPS
   Evidence: PMID 10026212, 9741684, 16684881, 11108725, 12121718, 17180682, 7295734, 8119922, 8188698

5. HMR_1570, EC 1.3.1.72
   H+ + NADPH + zymosterol -> cholestenol + NADP+  (cytosol)
   Genes: DHCR24
   Evidence: PMID 12162789, 9291139, 9638657

6. HMR_1577, EC 4.1.3.4
   HMG-CoA -> acetoacetate + acetyl-CoA  (mitochondria)
   Genes: HMGCL
   Evidence: PMID 8440722, 164460

7. HMR_1576, EC 6.2.1.16
   acetoacetate + ATP + CoA -> acetoacetyl-CoA + AMP + PPi  (mitochondria)
   Genes: AACS
   Evidence: PMID 4073493

8. HMR_3105, EC 2.3.1.9
   acetoacetyl-CoA + CoA <-> 2 acetyl-CoA  (peroxisome)
   Genes: ACAT2
   Evidence: PMID 10064897, 10806397, 1121274, 11330060, 15733928, 1679347, 16927236, 17236799, 1735445, 1979337, 3194209, 6131897, 6378901, 7911016, 8241273

9. HMR_4630, EC 1.1.1.34
   2 H+ + HMG-CoA + 2 NADPH -> (R)-mevalonate + CoA + 2 NADP+  (peroxisome)
   Genes: HMGCR
   Evidence: PMID 10698924, 11108725, 12454262, 3745272, 3883347

10. Mevalonate Kinase (ATP), EC 2.7.1.36
   (R)-mevalonate + ATP -> ADP + H+ + (R)-5-phosphomevalonate  (peroxisome)
   Genes: MVK
   Evidence: PMID 11111079

11. Phosphomevalonate Kinase, EC 2.7.4.2
   ATP + (R)-5-phosphomevalonate -> ADP + (R)-5-diphosphomevalonate  (peroxisome)
   Genes: PMVK
   Evidence: PMID 11111079

12. Diphosphomevalonate Decarboxylase, EC 4.1.1.33
   ATP + (R)-5-diphosphomevalonate -> ADP + CO2 + isopentenyl-pPP + Pi  (peroxisome)
   Genes: MVD
   Evidence: PMID 8188698

13. Dimethylallyltranstransferase, EC 2.5.1.1
   isopentenyl-pPP + dimethylallyl-PP -> PPi + geranyl-PP  (peroxisome)
   Genes: FDPS
   Evidence: PMID 8188698

14. Geranyltranstransferase, EC 2.5.1.10
   isopentenyl-pPP + geranyl-PP -> PPi + farnesyl-PP  (peroxisome)
   Genes: FDPS
   Evidence: PMID 8188698

15. Isopentenyl-Diphosphate D-Isomerase, EC 5.3.3.2
   isopentenyl-pPP <-> dimethylallyl-PP  (peroxisome)
   Genes: IDI1
   Evidence: PMID 11111079

16. Hydroxymethylglutaryl Coenzyme A Lyase, EC 4.1.3.4
   HMG-CoA -> acetyl-CoA + acetoacetate  (peroxisome)
   Genes: HMGCL
   Evidence: PMID 11111079

17. Sterol O-Acyltransferase (Acyl-Coenzyme A: Cholesterol Acyltransferase) 1, EC 2.4.99.9
   cholesterol + R Group 1 Coenzyme A -> CoA + Cholesterol Ester  (cytosol)
   Genes: SOAT1
   Evidence: PMID 15850387, 8407899

18. Squalene Synthase, EC 2.5.1.21
   H+ + NADPH + 2 farnesyl-PP -> NADP+ + 2 PPi + squalene  (endoplasmic reticulum)
   Genes: FDFT1
   Evidence: PMID 1318747

19. Squalene Epoxidase, Endoplasmic Reticular (NADP), EC 1.14.99.7
   H+ + NADPH + O2 + squalene -> H2O + NADP+ + squalene 2,3-oxide  (endoplasmic reticulum)
   Genes: SQLE
   Evidence: PMID 1964954

20. Lanosterol Synthase, EC 5.4.99.7
   squalene 2,3-oxide -> lanosterol  (endoplasmic reticulum)
   Genes: LSS
   Evidence: PMID 17925399, 17925400, 18830876, 18830877

21. Lanosterol, NADPH:Oxygen Oxidoreductase (14-Methyl Cleaving), EC 1.14.13.70
   2 H+ + 3 NADPH + 3 O2 + lanosterol <-> formate + 4 H2O + 3 NADP+ + 4,4-dimethyl-5alpha-cholesta-8,14,24-trien-3beta-ol  (endoplasmic reticulum)
   Genes: CYP51A1
   Evidence: PMID 11969204, 7946524

22. C-14 Sterol Reductase, EC 1.3.1.70
   H+ + NADPH + 4,4-dimethyl-5alpha-cholesta-8,14,24-trien-3beta-ol -> NADP+ + 14-demethyllanosterol  (endoplasmic reticulum)
   Genes: TM7SF2
   Evidence: PMID 16784888

23. C-4 Sterol Methyl Oxidase (4, 4-Dimethylzymosterol), EC 4.2.1.17
   3 H+ + 3 NADPH + 3 O2 + 14-demethyllanosterol -> 4 H2O + 3 NADP+ + 4alpha-carboxy-4beta-methyl-5alpha-cholesta-8,24-dien-3beta-ol  (endoplasmic reticulum)
   Genes: MSMO1

24. C-3 Sterol Dehydrogenase (4-Methylzymosterol)
   NADP+ + 4alpha-carboxy-4beta-methyl-5alpha-cholesta-8,24-dien-3beta-ol -> CO2 + H+ + NADPH + 3-keto-4-methylzymosterol  (endoplasmic reticulum)
   Genes: NSDHL
   Evidence: PMID 10710235, 14506130

25. C-4 Methyl Sterol Oxidase
   NADP+ + O2 + 3-keto-4-methylzymosterol -> CO2 + H+ + NADPH + Zymosterol Intermediate 2  (endoplasmic reticulum)
   Genes: NSDHL

26. C-3 Sterol Keto Reductase (Zymosterol), EC 4.2.1.17
   H+ + NADPH + Zymosterol Intermediate 2 -> NADP+ + zymosterol  (endoplasmic reticulum)
   Genes: HSD17B4
   Evidence: PMID 12829805

27. 3-Beta-Hydroxysteroid-Delta (8), Delta (7)-Isomerase, EC 5.3.3.5
   zymosterol -> 5alpha-cholesta-7,24-dien-3beta-ol  (endoplasmic reticulum)
   Genes: EBP
   Evidence: PMID 10391219

28. Lathosterol Oxidase, EC 1.3.3.2
   H+ + NADPH + O2 + 5alpha-cholesta-7,24-dien-3beta-ol -> 2 H2O + NADP+ + 7-dehydrodesmosterol  (endoplasmic reticulum)
   Genes: SC5D
   Evidence: PMID 10344195

29. 7-Dehydrocholesterol Reductase, EC 1.3.1.21
   H+ + NADPH + 7-dehydrodesmosterol -> NADP+ + desmosterol  (endoplasmic reticulum)
   Genes: DHCR7
   Evidence: PMID 9465114

30. 24-Dehydrocholesterol Reductase [Precursor], EC 2.3.1.42
   FADH2 + desmosterol -> cholesterol + FAD  (endoplasmic reticulum)
   Genes: DHCR24
   Evidence: PMID 17984220, 19520779, 19520780

31. Desmosterol Reductase
   H+ + NADPH + desmosterol -> cholesterol + NADP+  (endoplasmic reticulum)
   Genes: DHCR24
   Evidence: PMID 17015489, 18216769, 6833883, 11229876

32. Lanosterol D24-Reductase, EC 1.3.1.72
   NADP+ + lathosterol <-> H+ + NADPH + 5alpha-cholesta-7,24-dien-3beta-ol  (endoplasmic reticulum)
   Genes: DHCR24
   Evidence: PMID 7946524

33. Delta24-Sterol Reductase, EC 1.3.1.72
   H+ + NADPH + zymosterol <-> NADP+ + cholestenol  (endoplasmic reticulum)
   Genes: DHCR24
   Evidence: PMID 12162789, 9291139, 9638657

34. 3-Beta-Hydroxysteroid-Delta (8), Delta (7)-Isomerase, EC 5.3.3.5
   cholestenol -> lathosterol  (endoplasmic reticulum)
   Genes: EBP
   Evidence: PMID 10391219

35. Lathosterol Oxidase, EC 1.3.3.2
   H+ + NADPH + O2 + lathosterol -> 2 H2O + NADP+ + provitamin D3  (endoplasmic reticulum)
   Genes: SC5D
   Evidence: PMID 10344195

36. 7-Dehydrocholesterol Reductase, EC 1.3.1.21
   H+ + NADPH + provitamin D3 -> cholesterol + NADP+  (endoplasmic reticulum)
   Genes: DHCR7
   Evidence: PMID 15670717

37. 5Alpha-Cholest-7-En-3Beta-Ol Delta7-Delta8-Isomerase, EC 5.3.3.5
   lathosterol <-> cholestenol  (endoplasmic reticulum)
   Genes: EBP
   Evidence: PMID 12133002, 4475632, 5810070

38. C-4 Methyl Sterol Oxidase
   NAD+ + O2 + 3-keto-4-methylzymosterol -> CO2 + H+ + NADH + Zymosterol Intermediate 2  (endoplasmic reticulum)
   Genes: MSMO1 or NSDHL

39. C-3 Sterol Dehydrogenase (4-Methylzymosterol), EC 5.3.3.1
   NAD+ + 4alpha-carboxy-4beta-methyl-5alpha-cholesta-8,24-dien-3beta-ol -> CO2 + H+ + NADH + 3-keto-4-methylzymosterol  (endoplasmic reticulum)
   Genes: NSDHL
   Evidence: PMID 12829805

40. 4, 4-Dimethyl-5A-Cholesta-8, 24-Dien-3B-Ol:NADP+ D14-Oxidoreductase, EC 1.3.1.70
   NADP+ + 14-demethyllanosterol <-> H+ + NADPH + 4,4-dimethyl-5alpha-cholesta-8,14,24-trien-3beta-ol  (endoplasmic reticulum)
   Genes: TM7SF2
   Evidence: PMID 11969204, 7946524

41. Presqualene Diphosphate:Farnesyl-Diphosphate Farnesyltransferase, EC 2.5.1.21
   H+ + NADPH + presqualene-PP <-> NADP+ + PPi + squalene  (endoplasmic reticulum)
   Genes: FDFT1
   Evidence: PMID 10449533, 1527001, 7864626, 8509416

42. Farnesyl-Diphosphate:Farnesyl-Diphosphate Farnesyltransferase, EC 2.5.1.21
   2 farnesyl-PP <-> PPi + presqualene-PP  (endoplasmic reticulum)
   Genes: FDFT1
   Evidence: PMID 11108725, 1527001, 17180682, 7864626, 8509416

43. Delta14-Sterol Reductase, EC 1.3.1.70
   H+ + NADPH + 4,4-Dimethylcholesta-8(9),14-Dien-3Beta-Ol <-> 4,4-dimethyl-5alpha-cholesta-8-en-3-beta-ol + NADP+  (cytosol)
   Genes: TM7SF2
   Evidence: PMID 11111101

44. Hydrolysis of 1-Gamma-Linolenoyl-Cholesterol, Cholesterol-Ester (18:3, Delta 6, 9, 12), EC 3.1.1.13
   H2O + 1-Gamma-Linolenoyl-Cholesterol, Cholesterol-Ester (18:3, Delta 6, 9, 12) -> cholesterol + gamma-linolenate + H+  (lysosome)
   Genes: LIPA
   Evidence: PMID 377822

45. Hydrolysis of 1-Linoleoyl-Cholesterol, Cholesterol-Ester (18:2, Delta 9, 12), EC 3.1.1.13
   H2O + 1-Linoleoyl-Cholesterol, Cholesterol-Ester (18:2, Delta 9, 12) -> cholesterol + H+ + linoleate  (lysosome)
   Genes: LIPA
   Evidence: PMID 377822

46. Hydrolysis of 1-Vaccenoyl-Cholesterol, Cholesterol-Ester (18:1, Delta 11), EC 3.1.1.13
   H2O + 1-Vaccenoyl-Cholesterol, Cholesterol-Ester (18:1, Delta 11) -> cholesterol + cis-vaccenic acid + H+  (lysosome)
   Genes: LIPA
   Evidence: PMID 377822

47. Hydrolysis of 1-Timnodnoyl-Cholesterol, Cholesterol-Ester (20:5, Delta 5, 8, 11, 14, 17), EC 3.1.1.13
   H2O + 1-Timnodnoyl-Cholesterol, Cholesterol-Ester (20:5, Delta 5,8,11,14,17) -> cholesterol + EPA + H+  (lysosome)
   Genes: LIPA
   Evidence: PMID 377822

48. Hydrolysis of Cholesteryl Arachidonate, Cholesterol-Ester (20:4, Delta 5, 8, 11, 14), EC 3.1.1.13
   H2O + Cholesteryl Arachidonate, Cholesterol-Ester (20:4, Delta 5,8,11,14) -> arachidonate + cholesterol + H+  (lysosome)
   Genes: LIPA
   Evidence: PMID 377822

49. Hydrolysis of Cholesteryl Docosahexanoate, Cholesterol-Ester (22:6, Delta 4, 7, 10, 13, 16, 19), EC 3.1.1.13
   H2O + Cholesteryl Docosahexanoate, Cholesterol-Ester (22:6, Delta 4,7,10,13,16,19) -> cholesterol + DHA + H+  (lysosome)
   Genes: LIPA
   Evidence: PMID 377822

Genes: HMGCS1, MVD, GGPS1, FDPS, DHCR24, AACS, HMGCL, ACAT2, HMGCR, TM7SF2, NSDHL, HSD17B4, MSMO1, DHCR7, EBP, IDI1, LSS, SC5D, MVK, PMVK, SOAT1, SQLE, FDFT1, CYP51A1, LIPA